Generated from BioCyc Pathway/Genome Database (SystemsBioinformatics/pub-data): stearate biosynthesis II (bacteria and plants)
Organism: Pseudomonas putida KT2440
6 reactions and 18 genes.

reaction | equation | compartment | EC | gene rule | PMID
RXN-9632: Hexadecanoyl-[acyl-carrier-protein]:malonyl-[acyl-carrier-protein]  C-acyltransferase | a palmitoyl-[acp] + malonyl-CoA + H+ => a 3-oxooctadecanoyl-[acp] + coenzyme A + CO2 | CCO-CYTOSOL | 2.3.1.41 | (PP_1916) or (PP_4175) | -
RXN-9633: 3-oxo-stearoyl-[acyl-carrier protein] reductase | a 3-oxooctadecanoyl-[acp] + NADPH + H+ => a (3R)-3-hydroxyoctadecanoyl-[acp] + NADP+ | CCO-CYTOSOL | 1.1.1.100, 2.3.1.86 | (PP_1914) or (PP_2783) or (PP_2503) or (PP_2175) or (PP_0581) | -
RXN-9634: 3-hydroxystearoyl-[acyl-carrier protein] dehydratase | a (3R)-3-hydroxyoctadecanoyl-[acp] => a (2E)-octadec-2-enoyl-[acp] + H2O | CCO-CYTOSOL | 2.3.1.86, 4.2.1.59 | (PP_4174) or (PP_1602) | -
RXN-9635: rxn07579 | a (2E)-octadec-2-enoyl-[acp] + NADH + H+ => a stearoyl-[acp] + NAD+ | CCO-CYTOSOL | 1.3.1.9 | - | -
RXN-9548: fatty-acyl-ACP hydrolase | a stearoyl-[acp] + H2O => a soluble [acyl-carrier protein] + stearate + H+ | CCO-CYTOSOL | 3.1.2.14 | PP_2318 | -
RXN-16380: fatty-acid--CoA ligase (octadecanoate) | stearate + coenzyme A + ATP => stearoyl-CoA + diphosphate + AMP | CCO-CYTOSOL | 6.2.1.3 | (PP_4550) or (PP_4549) or (PP_2038) or (PP_4063) or (PP_3724) or (PP_3458) or (PP_2709) or (PP_2213) | -

Genes: PP_2318, PP_1916, PP_4175, PP_4174, PP_1602, PP_1914, PP_2783, PP_2503, PP_2175, PP_0581, PP_4550, PP_4549, PP_2038, PP_4063, PP_3724, PP_3458, PP_2709, PP_2213